Alanine and aspartate metabolism in Paenibacillus graminis
Subsystem of Paenibacillus_graminis_C4D1M (opencobra/cobratoolbox), a genome-scale metabolic model of Paenibacillus graminis. It holds 10 reactions and 32 genes.

1. Alanine glyoxylate aminotransferase (irreversible), EC 2.6.1.44
   L-alanine + glyoxylate -> Glycine + pyruvate  (cytosol)
   Genes: unknown gene and g.1267.peg.390

2. Alanine dehydrogenase (EC 1.4.1.1)
   L-alanine + Water + Nicotinamide adenine dinucleotide <-> proton + Nicotinamide adenine dinucleotide - reduced + Ammonium + pyruvate  (cytosol)
   Genes: g.1267.peg.1372

3. ala-L[c]:3-oxopropanoate aminotransferase
   2-methyl-3-oxopropanoate + L-alanine <-> (S)-3-aminoisobutyric acid + pyruvate  (cytosol)
   Genes: g.1267.peg.1530 or g.1267.peg.2709

4. Alanine Racemase, EC 5.1.1.1
   L-alanine <-> D-alanine  (cytosol)
   Genes: g.1267.peg.6220 or g.1267.peg.4284

5. D-alanine--D-alanine ligase (EC 6.3.2.4)
   2 D-alanine + ATP -> ADP + D-Alanyl-D-alanine + proton + hydrogenphosphate  (cytosol)
   Genes: unknown gene

6. D-Amino acid dehydrogenase, EC 1.4.99.1
   D-alanine + Flavin adenine dinucleotide oxidized + Water -> Flavin adenine dinucleotide reduced + Ammonium + pyruvate  (cytosol)
   Genes: g.1267.peg.2416 or g.1267.peg.6610 or g.1267.peg.3159 or g.1267.peg.4602 or g.1267.peg.5207 or g.1267.peg.1961

7. L-Asparagine Amidohydrolase / Cyanoamino Acid Metabolism / Nitrogen Metabolism Ec:3.5.1.1 Ec:3.5.1.38
   L-asparagine + Water -> L-aspartate(1-) + Ammonium  (cytosol)
   Genes: g.1267.peg.1002

8. argininosuccinate synthase, reversible
   L-aspartate(1-) + ATP + L-citrulline <-> AMP + N(omega)-(L-Arginino)succinate + proton + Diphosphate  (cytosol)
   Genes: g.1267.peg.2485

9. Argininosuccinate Lyase, EC 4.3.2.1
   N(omega)-(L-Arginino)succinate <-> L-argininium(1+) + Fumarate  (cytosol)
   Genes: g.1267.peg.1647

10. Aspartate Transaminase, EC 2.6.1.1
   2-Oxoglutarate + L-aspartate(1-) <-> L-glutamate(1-) + Oxaloacetate  (cytosol)
   Genes: g.1267.peg.3664 or g.1267.peg.1659 or g.1267.peg.5866 or g.1267.peg.4384 or g.1267.peg.2552 or g.1267.peg.2449 or g.1267.peg.2253 or g.1267.peg.1482 or g.1267.peg.2435 or g.1267.peg.6008 or g.1267.peg.2742 or g.1267.peg.33 or g.1267.peg.6119 or g.1267.peg.6087 or g.1267.peg.3142 or g.1267.peg.1716 or g.1267.peg.2571